Pathway: Other types of O-glycan biosynthesis - Rhodococcus sp. PD04
KEGG pathway rhpd00514
Organism: Rhodococcus sp. PD04 (Prokaryotes > Bacteria > Actinomycetota > Rhodococcus)
The steps and any description are KEGG's general ones. This genome's genes are matched to them by orthology.
Only part of this genome's gene assignments is listed here.
Class: Metabolism > Glycan biosynthesis and metabolism

O-linked glycosylation is the attachment of monosaccharides to the hydroxyl groups of amino acids, mostly serine and threonine, and is found in eukaryotes, archaea and bacteria. O-glycans exhibit diverse types of modifications where the innermost monosaccharide is N-acetylgalactosamine (map00512), mannose in mammals (map00515), and others (this map) including N-acetylglucosamine, fucose, glucose, galactose, mannose in yeast and arabinose in plants.

Reactions
Dolichyl phosphate D-mannose + [Protein]-L-serine <=> Dolichyl phosphate + G13027 (R07620, EC 2.4.1.109). Catalysed by dolichyl-phosphate-mannose-protein mannosyltransferase: U9J23_05300.
